AGORA2 Escherichia coli EC4013: Glutathione metabolism
Organism: Escherichia coli EC4013
12 reactions and 24 genes.

- L-cysteinylglycine + H2O → L-cysteine + Glycine in the cytosol. Alanyl Aminopeptidase (Cys-Gly) (EC 3.4.11.1, 3.4.11.2, 3.4.11.23, 3.4.13.-, 3.4.13.18), encoded by (ECEC4013_RS22715 or WP_001018194.1) or ECEC4013_RS24105 or ECEC4013_RS09000 or ECEC4013_RS18715 or ECEC4013_RS22230 or (ECEC4013_RS28775 or ECEC4013_RS28780) or (WP_000133587.1 or ECEC4013_RS08375) or (ECEC4013_RS23885 or ECEC4013_RS28775 or ECEC4013_RS28780). Rhea 28786; KEGG R00899; MetaNetX MNXR95828.
- ATP + L-cysteine + L-glutamate → ADP + gamma-L-Glutamyl-L-cysteine + H+ + phosphate in the cytosol. Gamma-Glutamylcysteine Synthetase (EC 6.3.2.2), encoded by WP_000611787.1 or ECEC4013_RS07860. Rhea 13288; KEGG R00894; MetaNetX MNXR100074.
- ATP + gamma-L-Glutamyl-L-cysteine + Glycine → ADP + Reduced glutathione + H+ + phosphate in the cytosol. Glutathione Synthetase (EC 6.3.2.3), encoded by WP_000593272.1 or ECEC4013_RS06525. Rhea 13560; KEGG R00497; MetaNetX MNXR100450.
- 15(S)-HPETE(1-) + 2 Reduced glutathione ⇌ Oxidized glutathione + H2O + (15S)-15-Hydroxy-5,8,11-cis-13-trans-eicosatetraenoate in the cytosol. Glutathione: 15-HPETE oxidoreductase, encoded by WP_001154193.1 or ECEC4013_RS13160.
- 2 Reduced glutathione + NADP+ ⇌ Oxidized glutathione + H+ + NADPH in the cytosol. glutathione disulfide reductase (EC 1.8.1.7), encoded by ECEC4013_RS03900. MetaNetX MNXR2826.
- 2 Reduced glutathione + Hydrogen peroxide → Oxidized glutathione + 2 H2O in the cytosol. Glutathione Peroxidase (EC 1.11.1.9), encoded by (WP_001154193.1 or ECEC4013_RS13160) or (WP_001154193.1 or ECEC4013_RS13160). MetaNetX MNXR2828.
- (gamma-Glutamylcysteine)n-glycine + Reduced glutathione ⇌ [Glu(-Cys)]n+1-Gly + Glycine in the cytosol. Glutathione:poly(4-glutamyl-cysteinyl)glycine 4-glutamylcysteinyltransferase, encoded by WP_000595063.1.
- 5-oxoprolinate + ATP + 2 H2O → ADP + L-glutamate + H+ + phosphate in the cytosol. 5-Oxoproline Amidohydrolase (ATP-Hydrolysing) (Ir) (EC 3.5.2.9), encoded by ECEC4013_RS06570 or WP_000105566.1. MetaNetX MNXR33124.
- L-3-Cyanoalanine + L-glutamate + H+ ⇌ gamma-Glutamyl-beta-cyanoalanine + H2O in the cytosol. (5-Glutamyl)-peptide:amino-acid 5-glutamyltransferase (EC 2.3.2.2), encoded by ECEC4013_RS04285. MetaNetX MNXR74185.
- L-3-Cyanoalanine + L-glutamate + 2 H+ → gamma-Glutamyl-3-aminopropiononitrile + CO2 + H2O in the cytosol. (5-Glutamyl)-peptide:amino-acid 5-glutamyltransferase (EC 2.3.2.2), encoded by ECEC4013_RS04285. MetaNetX MNXR79647.
- L-cysteinylglycine + L-glutamate → Reduced glutathione + H2O in the cytosol. Gamma-glutamyltransferase (EC 2.3.2.2), encoded by ECEC4013_RS04285. MetaNetX MNXR31648.
- N1,N8-Bis(glutathionyl)spermidine + Hydroperoxide ⇌ H2O + ROH + Trypanothione disulfide in the cytosol. trypanothione:hydroperoxide oxidoreductase, encoded by WP_001068682.1 or WP_000152320.1.